Organism: Homo sapiens
Category: Metabolic

Description:
A triglyceride (TG, triacylglycerol, TAG, or triacylglyceride) is an ester derived from glycerol and three fatty acids. Triglycerides are the main constituents of body fat in humans and other animals, as well as vegetable fat. They are also present in the blood to enable the bidirectional transference of adipose fat and blood glucose from the liver, and are a major component of human skin oils. (Wikipedia) De novo biosynthesis of triglycerides is also known as the phosphatidic acid pathway, and it is mainly associated with the liver and adipose tissue. All membrane-localized enzymes are coloured dark green in the image. First, dihydroxyacetone phosphate (or glycerone phosphate) from glycolysis is used by the cytosolic enzyme glycerol-3-phosphate dehydrogenase [NAD(+)] to synthesize sn-glycerol 3-phosphate. Second, the mitochondrial outer membrane enzyme glycerol-3-phosphate acyltransferase esterifies an acyl-group to the sn-1 position of sn-glycerol 3-phosphate to form 1-acyl-sn-glycerol 3-phosphate (lysophosphatidic acid or LPA). The next three steps are localized to the endoplasmic reticulum membrane. The enzyme 1-acyl-sn-glycerol-3-phosphate acyltransferase converts LPA into phosphatidic acid (1,2-diacyl-sn-glycerol 3-phosphate) by esterifying an acyl-group to the sn-2 position of the glycerol backbone. Next, magnesium-dependent phosphatidate phosphatase catalyzes the conversion of phosphatidic acid into diacylglycerol. Last, the enzyme diacylglycerol O-acyltransferase synthesizes triacylglycerol from diacylglycerol and a fatty acyl-CoA.

Reactions and transport:
1. NADH + Dihydroxyacetone phosphate + Hydrogen Ion => NAD + Glycerol 3-phosphate; enzyme: Glycerol-3-phosphate dehydrogenase [NAD(+)], cytoplasmic (GPD1)
2. Docosanoyl-CoA + Glycerol 3-phosphate => Coenzyme A + LPA(22:0/0:0); enzyme: Glycerol-3-phosphate acyltransferase 1, mitochondrial (GPAM)
3. Isodocosanoyl-CoA + LPA(22:0/0:0) => Coenzyme A + PA(22:0/i-22:0); enzyme: 1-acyl-sn-glycerol-3-phosphate acyltransferase alpha (AGPAT1)
4. Water + PA(22:0/i-22:0) => Phosphate + DG(22:0/i-22:0/0:0); enzyme: Phosphatidate phosphatase LPIN1 (LPIN1)
5. Isopentadecanoyl-CoA + DG(22:0/i-22:0/0:0) => Coenzyme A + TG(22:0/i-22:0/i-15:0); enzyme: Diacylglycerol O-acyltransferase 1 (DGAT1)

Linked pathways:
Glycolysis via Dihydroxyacetone phosphate

Proteins:
Glycerol-3-phosphate acyltransferase 1, mitochondrial (GPAM, Q9HCL2); Glycerol-3-phosphate dehydrogenase [NAD(+)], cytoplasmic (GPD1, P21695); 1-acyl-sn-glycerol-3-phosphate acyltransferase alpha (AGPAT1, Q99943); Diacylglycerol O-acyltransferase 1 (DGAT1, O75907); Phosphatidate phosphatase LPIN1 (LPIN1, Q14693)

Metabolites:
Coenzyme A; DG(22:0/i-22:0/0:0); Dihydroxyacetone phosphate; Docosanoyl-CoA; Glycerol 3-phosphate; Hydrogen Ion; Isodocosanoyl-CoA; Isopentadecanoyl-CoA; LPA(22:0/0:0); NAD; NADH; PA(22:0/i-22:0); Phosphate; TG(22:0/i-22:0/i-15:0); Water

References:
PMID 18238778, PMID 21873652, PMID 16214399, PMID 8944226, PMID 24549054, PMID 7772607, PMID 14702039, PMID 17974005

Pathway: De Novo Triacylglycerol Biosynthesis TG(22:0/i-22:0/i-15:0) (SMP0036789, PW037691)